AGORA2 Bacillus thuringiensis HD 771: Nucleotide interconversion
Organism: Bacillus thuringiensis HD 771
72 reactions and 50 genes.

reaction | equation | compartment | EC | gene rule | PMID
23PDE2: 2,3-Cyclic UMP 3-nucleotidohydrolase | 2,3-cyclic UMP(1-) + H2O → 3-UMP(2-) + H+ | cytosol | 3.1.4.16 | BTG_RS28415 or BTG_RS05825 or BTG_RS00905 | -
23PDE4: 2,3-Cyclic CMP 3-nucleotidohydrolase | 2,3-Cyclic CMP + H2O → 3-cmp + H+ | cytosol | 3.1.4.16 | BTG_RS00905 or BTG_RS05825 or BTG_RS28415 | -
23PDE7: 2,3-Cyclic AMP 3-nucleotidohydrolase | 2,3-Cyclic AMP + H2O → 3-AMP(2-) + H+ | cytosol | 3.1.4.16 | BTG_RS28415 or BTG_RS05825 or BTG_RS00905 | -
23PDE9: 2,3-Cyclic GMP 3-nucleotidohydrolase | 2,3-Cyclic GMP + H2O → 3-GMP + H+ | cytosol | 3.1.4.16 | BTG_RS28415 or BTG_RS05825 or BTG_RS00905 | -
ADK1: Adenylate Kinase | AMP + ATP ⇌ 2 ADP | cytosol | 2.7.4.3 | 1218175.3.4067_17.peg | -
ADK2: adenylate kinase (Inorganic triphosphate) | AMP + triphosphate(5-) ⇌ ADP + Diphosphate | cytosol | 2.7.4.3 | BTG_RS19880 | -
ADK3: Adentylate Kinase (GTP) | AMP + GTP ⇌ ADP + GDP | cytosol | 2.7.4.10, 2.7.4.4 | 1218175.3.4067_17.peg | -
ADNCYC: Adenylate Cyclase | ATP → 3,5-cyclic AMP(1-) + Diphosphate | cytosol | 4.6.1.1 | (BTG_RS05495 or BTG_RS14300) or (BTG_RS05495 or BTG_RS14300) | -
ADPRDP: ADPribose Diphosphatase | ADPribose + H2O → AMP + 2 H+ + alpha-D-Ribose 5-phosphate | cytosol | 3.6.1.13 | BTG_RS28555 | -
BPNT: 3, 5-Bisphosphate Nucleotidase | H2O + adenosine 3,5-bismonophosphate(4-) → AMP + phosphate | cytosol | 3.1.3.7, 3.1.3.97 | - | -
CYTDK1: ATPcytidine 5-Phosphotransferase | ATP + Cytidine → ADP + CMP + H+ | cytosol | 2.7.1.213, 2.7.1.48 | BTG_RS26845 or (BTG_RS03940 or BTG_RS03355 or BTG_RS04215) | -
CYTDK2: cytidine kinase (GTP) | Cytidine + GTP → CMP + GDP + H+ | cytosol | 2.7.1.213, 2.7.1.48 | BTG_RS26845 or (BTG_RS03940 or BTG_RS03355 or BTG_RS04215) | -
CYTK1: Cytidylate Kinase (CMP) | ATP + CMP ⇌ ADP + CDP | cytosol | 2.7.4.14, 2.7.4.25 | BTG_RS12815 | -
ADK5: adenylate kinase (CTP) | AMP + CTP ⇌ ADP + CDP | cytosol | - | 1218175.3.4067_17.peg | -
NDPK3: Nucleoside-Diphosphate Kinase (ATP:CDP) | ATP + CDP ⇌ ADP + CTP | cytosol | 2.7.4.6 | BTG_RS12725 | -
DCTPD2: dCTP deaminase | CTP + H2O + H+ → Ammonium + UTP | cytosol | 3.5.4.13 | BTG_RS27135 | -
CTPS1: CTP Synthase (NH3) | ATP + Ammonium + UTP → ADP + CTP + 2 H+ + phosphate | cytosol | 6.3.4.2 | BTG_RS21395 | -
RNTR3: ribonucleoside-triphosphate reductase (CTP) | CTP + Reduced thioredoxin → dCTP + H2O + Oxidized thioredoxin | cytosol | 1.17.4.2 | BTG_RS01315 | -
ADK8: adenylate kinase (dCTP) | AMP + dCTP ⇌ ADP + dCDP | cytosol | - | 1218175.3.4067_17.peg | -
CYTK2: Cytidylate Kinase (dCMP) | ATP + dCMP ⇌ ADP + dCDP | cytosol | 2.7.4.13, 2.7.4.14, 2.7.4.25 | BTG_RS12815 | -
NDPK7: Nucleoside-Diphosphate Kinase (ATP:dCDP) | ATP + dCDP ⇌ ADP + dCTP | cytosol | 2.7.4.6 | BTG_RS12725 | -
DCTPD: dCTP deaminase | dCTP + H2O + H+ → dUTP + Ammonium | cytosol | 3.5.4.13 | BTG_RS27135 | -
ADK11: adenylate kinase (dUTP) | AMP + dUTP ⇌ ADP + dUDP | cytosol | - | 1218175.3.4067_17.peg | -
NDPK6: Nucleoside-Diphosphate Kinase (ATP:dUDP) | ATP + dUDP ⇌ ADP + dUTP | cytosol | 2.7.4.6 | BTG_RS12725 | -
CYTDK4: UTPcytidine 5-phosphotransferase | Cytidine + UTP → CMP + H+ + UDP | cytosol | 2.7.1.48 | BTG_RS26845 or (BTG_RS03940 or BTG_RS03355 or BTG_RS04215) | -
NDPK2: Nucleoside-Diphosphate Kinase (ATP:UDP) | ATP + UDP ⇌ ADP + UTP | cytosol | 2.7.4.6 | 1218175.3.2635_16.peg | -
RNTR4: ribonucleoside-triphosphate reductase (UTP) | Reduced thioredoxin + UTP → dUTP + H2O + Oxidized thioredoxin | cytosol | 1.17.4.2 | BTG_RS01315 | -
UTPATPT: Uridine triphosphate:AMP phosphotransferase | AMP + UTP ⇌ ADP + UDP | cytosol | 2.7.4.10 | 1218175.3.4067_17.peg | -
RNDR3: Ribonucleoside-Diphosphate Reductase (CDP) | CDP + Reduced thioredoxin → dCDP + H2O + Oxidized thioredoxin | cytosol | 1.17.4.1 | BTG_RS13515 and BTG_RS13520 and BTG_RS13510 | -
DURIK1: Deoxyuridine Kinase (ATP:Deoxyuridine) | ATP + Deoxyuridine → ADP + dUMP + H+ | cytosol | 2.7.1.145, 2.7.1.21 | BTG_RS21435 | -
TMDS: Thymidylate Synthase | dUMP + 5,10-Methylenetetrahydrofolate → 7,8-Dihydrofolate + dTMP | cytosol | 2.1.1.45 | 1218175.3.1778_20.peg | -
DTMPK: DTMP Kinase | ATP + dTMP → ADP + dTDP | cytosol | 2.7.4.12, 2.7.4.13, 2.7.4.9 | BTG_RS20405 | -
ADK10: adenylate kinase (dTTP) | AMP + dTTP ⇌ ADP + dTDP | cytosol | - | 1218175.3.4067_17.peg | -
NDPK4: Nucleoside-Diphosphate Kinase (ATP:dTDP) | ATP + dTDP ⇌ ADP + dTTP | cytosol | 2.7.4.6 | BTG_RS12725 | -
DURIPP: Deoxyuridine Phosphorylase | Deoxyuridine + phosphate ⇌ 2-Deoxy-D-ribose 1-phosphate + uracil | cytosol | 2.4.2.1, 2.4.2.2, 2.4.2.3, 2.4.2.4 | (BTG_RS28595 or BTG_RS23855 or BTG_RS12980) or (BTG_RS10925 or BTG_RS28600) | -
INSH: Inosine hydrolase | H2O + Inosine → Hypoxanthine + D-ribose | cytosol | 3.2.2.8 | BTG_RS22725 or BTG_RS01590 or BTG_RS07905 or BTG_RS06125 or BTG_RS03890 or BTG_RS04720 | -
NDPK1: Nucleoside-Diphosphate Kinase (ATP:GDP) | ATP + GDP ⇌ ADP + GTP | cytosol | 2.7.4.6 | BTG_RS12725 | -
NTD7: 5-Nucleotidase (AMP) | AMP + H2O → Adenosine + phosphate | cytosol | 3.1.3.5 | BTG_RS03500 | -
PUNP1: Purine-Nucleoside Phosphorylase (Adenosine) | Adenosine + phosphate ⇌ Adenine + alpha-D-Ribose 1-phosphate | cytosol | 2.4.2.1 | BTG_RS12980 or BTG_RS28595 or BTG_RS23855 | -
ADD: adenine deaminase | Adenine + H2O + H+ → Hypoxanthine + Ammonium | cytosol | 3.5.4.2 | BTG_RS04135 | -
PUNP7: Purine-Nucleoside Phosphorylase (Xanthosine) | phosphate + xanthosine ⇌ alpha-D-Ribose 1-phosphate + Xanthine | cytosol | 2.4.2.-, 2.4.2.1 | BTG_RS12980 or BTG_RS23855 or BTG_RS28595 | -
RNDR1: Ribonucleoside-Diphosphate Reductase (ADP) | ADP + Reduced thioredoxin → dADP + H2O + Oxidized thioredoxin | cytosol | 1.17.4.1 | BTG_RS13510 and BTG_RS13515 and BTG_RS13520 | -
ADK7: adenylate kinase (dATP) | AMP + dATP ⇌ ADP + dADP | cytosol | - | 1218175.3.4067_17.peg | -
GK2: guanylate kinase (GMPdATP) | dATP + GMP ⇌ dADP + GDP | cytosol | 2.7.4.8 | BTG_RS30015 | -
NDPK8: Nucleoside-Diphosphate Kinase (ATP:dADP) | ATP + dADP ⇌ ADP + dATP | cytosol | 2.7.4.6 | BTG_RS12725 | -
r0345: ATP:AMP Phosphotransferase Ec:2.7.4.11 | ATP + dAMP(2-) ⇌ ADP + dADP | cytosol | 2.7.4.11 | BTG_RS19880 | -
RNDR2: Ribonucleoside-Diphosphate Reductase (GDP) | GDP + Reduced thioredoxin → dGDP + H2O + Oxidized thioredoxin | cytosol | 1.17.4.1 | BTG_RS13515 and BTG_RS13520 and BTG_RS13510 | -
ADK9: adenylate kinase (dGTP) | AMP + dGTP ⇌ ADP + dGDP | cytosol | - | 1218175.3.4067_17.peg | -
DGK1: Deoxyguanylate Kinase (dGMP:ATP) | ATP + dGMP ⇌ ADP + dGDP | cytosol | 2.7.4.12, 2.7.4.13, 2.7.4.8 | BTG_RS30015 | -
NDPK5: Nucleoside-Diphosphate Kinase (ATP:dGDP) | ATP + dGDP ⇌ ADP + dGTP | cytosol | 2.7.4.6 | BTG_RS12725 | -
RNDR4: Ribonucleoside-Diphosphate Reductase (UDP) | Reduced thioredoxin + UDP → dUDP + H2O + Oxidized thioredoxin | cytosol | 1.17.4.1 | BTG_RS13510 and BTG_RS13515 and BTG_RS13520 | -
RNTR1: ribonucleoside-triphosphate reductase (ATP) | ATP + Reduced thioredoxin → dATP + H2O + Oxidized thioredoxin | cytosol | 1.17.4.2 | BTG_RS01315 | -
RNTR2: ribonucleoside-triphosphate reductase (GTP) | GTP + Reduced thioredoxin → dGTP + H2O + Oxidized thioredoxin | cytosol | 1.17.4.2 | BTG_RS01315 | -
SADT: Sulfate Adenylyltransferase | ATP + H+ + sulfate → 5-adenylyl sulfate(2-) + Diphosphate | cytosol | 2.7.7.4 | 1218175.3.3340_11.peg or 1218175.3.3510_11.peg or 1218175.3.3512_4.peg | -
ADSK: Adenylyl-Sulfate Kinase | 5-adenylyl sulfate(2-) + ATP → ADP + H+ + Phosphoadenosine phosphosulfate | cytosol | 2.7.1.25 | 1218175.3.2727.peg | -
TMDK1: Thymidine Kinase (ATP:Thymidine) | ATP + Thymidine → ADP + dTMP + H+ | cytosol | 2.7.1.145, 2.7.1.21 | BTG_RS21435 | -
URIDK1: uridylate kinase (UMP) | ATP + UMP → ADP + UDP | cytosol | 2.7.4.22 | 1218175.3.2348_15.peg or 1218175.3.25_15.peg | -
ADSS: Adenylosuccinate Synthase | L-aspartate + GTP + IMP → N6-(1,2-Dicarboxyethyl)-AMP + GDP + 2 H+ + phosphate | cytosol | 6.3.4.4 | 1218175.3.4216.peg | -
CYTDK3: ITPcytidine 5-phosphotransferase | Cytidine + ITP(3-) → CMP + H+ + IDP(3-) | cytosol | 2.7.4.14 | BTG_RS12815 | -
NDPK9: Nucleoside-Diphosphate Kinase (ATP:IDP) | ATP + IDP(3-) ⇌ ADP + ITP(3-) | cytosol | 2.7.4.6 | BTG_RS12725 | -
DADNK: Deoxyadenosine Kinase | ATP + 2-deoxyadenosine → ADP + dAMP(2-) + H+ | cytosol | 2.7.1.145, 2.7.1.74, 2.7.1.76 | (BTG_RS20480 or BTG_RS20485) and (BTG_RS20485 or BTG_RS20480) | -
NTD6: 5-Nucleotidase (dAMP) | dAMP(2-) + H2O → 2-deoxyadenosine + phosphate | cytosol | 3.1.3.5, 3.1.3.89 | BTG_RS03500 | -
GK1: Guanylate Kinase (GMP:ATP) | ATP + GMP ⇌ ADP + GDP | cytosol | 2.7.4.8 | BTG_RS30015 | -
GMPR: GMP Reductase | GMP + 2 H+ + NADPH → IMP + NADP+ + Ammonium | cytosol | 1.7.1.7 | 1218175.3.4240.peg | -
IMPD: IMP Dehydrogenase | H2O + IMP + NAD+ → H+ + NADH + Xanthosine 5-phosphate | cytosol | 1.1.1.205 | 1218175.3.3946_19.peg | -
GMPS2: GMP Synthase | ATP + L-glutamine + H2O + Xanthosine 5-phosphate → AMP + L-glutamate + GMP + 2 H+ + Diphosphate | cytosol | 6.3.5.2 | 1218175.3.4186_17.peg | -
NTD9: 5-Nucleotidase (GMP) | GMP + H2O → Guanosine + phosphate | cytosol | 3.1.3.5 | BTG_RS03500 | -
GNNUC: Guanosine ribohydrolase | Guanosine + H2O → Guanine + D-ribose | cytosol | 3.2.2.1 | BTG_RS07905 or BTG_RS06125 or BTG_RS22725 or BTG_RS01590 or BTG_RS04720 or BTG_RS03890 | -
NTD10: 5-Nucleotidase (XMP) | H2O + Xanthosine 5-phosphate → phosphate + xanthosine | cytosol | 3.1.3.5 | BTG_RS03500 | -
XTSNH: Xanthosine hydrolase | H2O + xanthosine → D-ribose + Xanthine | cytosol | 3.2.2.8 | BTG_RS03890 or BTG_RS04720 or BTG_RS22725 or BTG_RS01590 or BTG_RS06125 or BTG_RS07905 | -
NTD8: 5-Nucleotidase (dGMP) | dGMP + H2O → Deoxyguanosine + phosphate | cytosol | 3.1.3.5, 3.1.3.89 | BTG_RS03500 | -
r0456: ATP:Deoxyguanosine 5-Phosphotransferase | ATP + Deoxyguanosine → ADP + dGMP + H+ | cytosol | 2.7.1.113 | (BTG_RS20485 or BTG_RS20480) and (BTG_RS20485 or BTG_RS20480) | -

Genes: BTG_RS28415, BTG_RS05825, BTG_RS00905, BTG_RS04135, 1218175.3.4067_17.peg, BTG_RS19880, BTG_RS05495, BTG_RS14300, BTG_RS28555, 1218175.3.2727.peg, 1218175.3.4216.peg, BTG_RS21395, BTG_RS26845, BTG_RS03940, BTG_RS03355, BTG_RS04215, BTG_RS12815, BTG_RS20480, BTG_RS20485, BTG_RS27135, BTG_RS30015, BTG_RS20405, BTG_RS21435, BTG_RS28595, BTG_RS23855, BTG_RS12980, BTG_RS10925, BTG_RS28600, 1218175.3.4240.peg, 1218175.3.4186_17.peg, BTG_RS07905, BTG_RS06125, BTG_RS22725, BTG_RS01590, BTG_RS04720, BTG_RS03890, 1218175.3.3946_19.peg, BTG_RS12725, 1218175.3.2635_16.peg, BTG_RS03500, BTG_RS13510, BTG_RS13515, BTG_RS13520, BTG_RS01315, 1218175.3.3340_11.peg, 1218175.3.3510_11.peg, 1218175.3.3512_4.peg, 1218175.3.1778_20.peg, 1218175.3.2348_15.peg, 1218175.3.25_15.peg